Biosynthesis of secondary metabolites - Lysobacter soli (part 2 of 3)
KEGG pathway lsol01110
Organism: Lysobacter soli (Prokaryotes > Bacteria > other Gammaproteobacteria > Lysobacter)
Genes are placed on KEGG's reference pathway by orthology. The organism may not use every step.

[C5 isoprenoid biosynthesis, non-mevalonate pathway (module M00096, partly present)]
6) 2-C-Methyl-D-erythritol 2,4-cyclodiphosphate <=> 1-Hydroxy-2-methyl-2-butenyl 4-diphosphate. 2-C-Methyl-D-erythritol 2,4-cyclodiphosphate + 2 Reduced ferredoxin <=> 1-Hydroxy-2-methyl-2-butenyl 4-diphosphate + H2O + 2 Oxidized ferredoxin (R08689, EC 1.17.7.1). Catalysed by (E)-4-hydroxy-3-methylbut-2-enyl-diphosphate synthase: ispG (GOY17_12410). Alternatively: 1-Hydroxy-2-methyl-2-butenyl 4-diphosphate + H2O + Oxidized flavodoxin <=> 2-C-Methyl-D-erythritol 2,4-cyclodiphosphate + Reduced flavodoxin (R10859, EC 1.17.7.3). Catalysed by (E)-4-hydroxy-3-methylbut-2-enyl-diphosphate synthase: ispG.
7) 1-Hydroxy-2-methyl-2-butenyl 4-diphosphate <=> Isopentenyl diphosphate. 1-Hydroxy-2-methyl-2-butenyl 4-diphosphate + 2 Reduced ferredoxin + 2 H+ <=> Isopentenyl diphosphate + 2 Oxidized ferredoxin + H2O (R05884, EC 1.17.7.4). Catalysed by 4-hydroxy-3-methylbut-2-en-1-yl diphosphate reductase: ispH (GOY17_06470).
8) Isopentenyl diphosphate <=> Dimethylallyl diphosphate. Reaction R01123. No gene is listed for this step.

[Ubiquinone biosynthesis, O2-independent, prokaryotes, chorismate (+ polyprenyl-PP) => ubiquinol (module M00989, partly present)]
1) Chorismate <=> 4-Hydroxybenzoate. Reaction R01302 (GOY17_01120), as in step 1 of module M00117.
2) 4-Hydroxybenzoate + all-trans-Polyprenyl diphosphate <=> 4-Hydroxy-3-polyprenylbenzoate. Reaction R05000 (GOY17_00365), as in step 2 of module M00117.
3) 4-Hydroxy-3-polyprenylbenzoate <=> 2-Polyprenylphenol. Reaction R04985 (GOY17_09480), as in step 3 of module M00117.
4) 2-Polyprenylphenol <=> 2-Polyprenyl-6-hydroxyphenol. 2-Polyprenylphenol + Prephenate + Acceptor <=> 2-Polyprenyl-6-hydroxyphenol + Phenylpyruvate + CO2 + Reduced acceptor (R13439, EC 1.97.1.15). Catalysed by 2-(all-trans-polyprenyl)phenol 6-hydroxylase (prephenate) UbiU: GOY17_09485; 2-(all-trans-polyprenyl)phenol 6-hydroxylase (prephenate) UbiV: GOY17_09490.
5) 2-Polyprenyl-6-hydroxyphenol <=> 2-Polyprenyl-6-methoxyphenol. Reaction R08769 (ubiG), as in step 5 of module M00117.
6) 2-Polyprenyl-6-methoxyphenol <=> 2-Methoxy-6-all-trans-polyprenyl-1,4-benzoquinol. 2-Polyprenyl-6-methoxyphenol + Prephenate + Acceptor <=> 2-Methoxy-6-all-trans-polyprenyl-1,4-benzoquinol + Phenylpyruvate + CO2 + Reduced acceptor (R13440, EC 1.97.1.15). Catalysed by 2-(all-trans-polyprenyl)phenol 6-hydroxylase (prephenate) UbiU: GOY17_09485; 2-(all-trans-polyprenyl)phenol 6-hydroxylase (prephenate) UbiV: GOY17_09490.
7) 2-Methoxy-6-all-trans-polyprenyl-1,4-benzoquinol <=> 5-Methoxy-2-methyl-3-(all-trans-polyprenyl)benzene-1,4-diol. Reaction R09737 (ubiE), as in step 7 of module M00117.
8) 5-Methoxy-2-methyl-3-(all-trans-polyprenyl)benzene-1,4-diol <=> 3-Demethylubiquinol. 5-Methoxy-2-methyl-3-(all-trans-polyprenyl)benzene-1,4-diol + Prephenate + Acceptor <=> 3-Demethylubiquinol + Phenylpyruvate + CO2 + Reduced acceptor (R13441, EC 1.97.1.15). Catalysed by 2-(all-trans-polyprenyl)phenol 6-hydroxylase (prephenate) UbiU: GOY17_09485; 2-(all-trans-polyprenyl)phenol 6-hydroxylase (prephenate) UbiV: GOY17_09490.
9) 3-Demethylubiquinol <=> Ubiquinol. Reaction R12657 (ubiG), as in step 9 of module M00117.

[Lysine biosynthesis, DAP aminotransferase pathway, aspartate => lysine (module M00527, partly present)]
1) L-Aspartate <=> 4-Phospho-L-aspartate. Reaction R00480 (thrA, GOY17_14350), as in step 1 of module M00018.
2) 4-Phospho-L-aspartate <=> L-Aspartate 4-semialdehyde. Reaction R02291 (GOY17_07025), as in step 2 of module M00018.
3) L-Aspartate 4-semialdehyde <=> (2S,4S)-4-Hydroxy-2,3,4,5-tetrahydrodipicolinate. L-Aspartate 4-semialdehyde + Pyruvate <=> (2S,4S)-4-Hydroxy-2,3,4,5-tetrahydrodipicolinate + H2O (R10147, EC 4.3.3.7). Catalysed by 4-hydroxy-tetrahydrodipicolinate synthase: GOY17_06790.
4) (2S,4S)-4-Hydroxy-2,3,4,5-tetrahydrodipicolinate <=> 2,3,4,5-Tetrahydrodipicolinate. 2,3,4,5-Tetrahydrodipicolinate + NAD+ + H2O <=> (2S,4S)-4-Hydroxy-2,3,4,5-tetrahydrodipicolinate + NADH + H+ (R04198, EC 1.17.1.8). Catalysed by 4-hydroxy-tetrahydrodipicolinate reductase: GOY17_10575. Alternatively: 2,3,4,5-Tetrahydrodipicolinate + NADP+ + H2O <=> (2S,4S)-4-Hydroxy-2,3,4,5-tetrahydrodipicolinate + NADPH + H+ (R04199, EC 1.17.1.8). Catalysed by 4-hydroxy-tetrahydrodipicolinate reductase: GOY17_10575.
5) 2,3,4,5-Tetrahydrodipicolinate <=> LL-2,6-Diaminoheptanedioate. Reaction R07613. No gene is listed for this step.
6) LL-2,6-Diaminoheptanedioate <=> meso-2,6-Diaminoheptanedioate (R02735, EC 5.1.1.7). Catalysed by diaminopimelate epimerase: GOY17_02125.
7) meso-2,6-Diaminoheptanedioate <=> L-Lysine. meso-2,6-Diaminoheptanedioate <=> L-Lysine + CO2 (R00451, EC 4.1.1.20). Catalysed by diaminopimelate decarboxylase: lysA (GOY17_12335); bifunctional diaminopimelate decarboxylase / aspartate kinase: GOY17_14350.

[Ornithine-ammonia cycle (module M00978, partly present)]
1) Ammonia <=> L-Glutamine. ATP + L-Glutamate + Ammonia <=> ADP + Orthophosphate + L-Glutamine (R00253, EC 6.3.1.2). Catalysed by glutamine synthetase: glnA (GOY17_00695).
2) L-Glutamine <=> Carbamoyl phosphate. 2 ATP + L-Glutamine + HCO3- + H2O <=> 2 ADP + Orthophosphate + L-Glutamate + Carbamoyl phosphate (R00575, EC 6.3.5.5). Catalysed by carbamoyl-phosphate synthase large subunit: carB (GOY17_10560); carbamoyl-phosphate synthase small subunit: carA (GOY17_10570).
3) Carbamoyl phosphate <=> L-Citrulline. Reaction R01398. No gene is listed for this step.
4) L-Citrulline <=> N-(L-Arginino)succinate. ATP + L-Citrulline + L-Aspartate <=> AMP + Diphosphate + N-(L-Arginino)succinate (R01954, EC 6.3.4.5). Catalysed by argininosuccinate synthase: GOY17_12165.
5) N-(L-Arginino)succinate <=> L-Arginine. N-(L-Arginino)succinate <=> Fumarate + L-Arginine (R01086, EC 4.3.2.1). Catalysed by argininosuccinate lyase: argH (GOY17_12140).
6) L-Arginine <=> CO2 + Ammonia. Reaction R13308. No gene is listed for this step.

[C10-C20 isoprenoid biosynthesis, bacteria (module M00364, partly present)]
1) Dimethylallyl diphosphate + Isopentenyl diphosphate <=> Geranyl diphosphate. Dimethylallyl diphosphate + Isopentenyl diphosphate <=> Diphosphate + Geranyl diphosphate (R01658, EC 2.5.1.1). Catalysed by farnesyl diphosphate synthase: ispA (GOY17_05980).
2) Geranyl diphosphate + Isopentenyl diphosphate <=> trans,trans-Farnesyl diphosphate. Geranyl diphosphate + Isopentenyl diphosphate <=> Diphosphate + trans,trans-Farnesyl diphosphate (R02003, EC 2.5.1.10). Catalysed by farnesyl diphosphate synthase: ispA.
3) trans,trans-Farnesyl diphosphate + Isopentenyl diphosphate <=> Geranylgeranyl diphosphate. Reaction R02061. No gene is listed for this step.

[Further reactions]
3-Oxo-OPC8-CoA <=> OPC6-CoA. OPC6-CoA + Acetyl-CoA <=> CoA + 3-Oxo-OPC8-CoA (R07891, EC 2.3.1.16). Catalysed by acetyl-CoA acyltransferase: GOY17_08150.
3-Oxo-OPC6-CoA <=> OPC4-CoA. OPC4-CoA + Acetyl-CoA <=> CoA + 3-Oxo-OPC6-CoA (R07895, EC 2.3.1.16). Catalysed by acetyl-CoA acyltransferase: GOY17_08150.
3-Oxo-OPC4-CoA <=> (+)-7-Isojasmonic acid CoA. (+)-7-Isojasmonic acid CoA + Acetyl-CoA <=> CoA + 3-Oxo-OPC4-CoA (R07899, EC 2.3.1.16). Catalysed by acetyl-CoA acyltransferase: GOY17_08150.
Acetyl-CoA <=> Acetoacetyl-CoA. 2 Acetyl-CoA <=> CoA + Acetoacetyl-CoA (R00238, EC 2.3.1.16, 2.3.1.9). Catalysed by acetyl-CoA C-acetyltransferase: GOY17_11905, GOY17_18235; acetyl-CoA acyltransferase: GOY17_08150.
1,4-Dihydroxy-2-naphthoyl-CoA <=> 1,4-Dihydroxy-2-naphthoate. 1,4-Dihydroxy-2-naphthoyl-CoA + H2O <=> 1,4-Dihydroxy-2-naphthoate + CoA (R07262, EC 3.1.2.28). Catalysed by 1,4-dihydroxy-2-naphthoyl-CoA hydrolase: GOY17_00735.
2-Phosphoglycolate <=> Glycolate. 2-Phosphoglycolate + H2O <=> Glycolate + Orthophosphate (R01334, EC 3.1.3.18). Catalysed by phosphoglycolate phosphatase: GOY17_17265.
Glycolate + Oxygen <=> Glyoxylate + Hydrogen peroxide (R00475, EC 1.1.3.15). Catalysed by glycolate dehydrogenase iron-sulfur subunit: GOY17_03355.
Hydrogen peroxide <=> Oxygen. 2 Hydrogen peroxide <=> Oxygen + 2 H2O (R00009, EC 1.11.1.6). Catalysed by catalase: GOY17_08360.
Glycine <=> L-Serine. 5,10-Methylenetetrahydrofolate + Glycine + H2O <=> Tetrahydrofolate + L-Serine (R00945, EC 2.1.2.1). Catalysed by glycine hydroxymethyltransferase: GOY17_03765.
Hydroxypyruvate <=> D-Glycerate. D-Glycerate + NAD+ <=> Hydroxypyruvate + NADH + H+ (R01388, EC 1.1.1.81). Catalysed by glyoxylate/hydroxypyruvate/2-ketogluconate reductase: GOY17_07015; glyoxylate/hydroxypyruvate reductase: GOY17_08775.
Hydroxypyruvate <=> D-Glycerate. D-Glycerate + NADP+ <=> Hydroxypyruvate + NADPH + H+ (R01392, EC 1.1.1.79, 1.1.1.81). Catalysed by glyoxylate/hydroxypyruvate/2-ketogluconate reductase: GOY17_07015; glyoxylate/hydroxypyruvate reductase: GOY17_08775.
D-Glycerate <=> 3-Phospho-D-glycerate. ATP + D-Glycerate <=> ADP + 3-Phospho-D-glycerate (R01514, EC 2.7.1.31). Catalysed by D-glycerate 3-kinase: GOY17_14805.
Glycine <=> Ammonia. Glycine + Tetrahydrofolate + NAD+ <=> 5,10-Methylenetetrahydrofolate + Ammonia + CO2 + NADH + H+ (R01221, EC 1.4.1.27). Catalysed by glycine cleavage system P protein (glycine dehydrogenase): gcvP (GOY17_13025); dihydrolipoyl dehydrogenase: lpdA (GOY17_07725), lpdA (GOY17_16970); glycine cleavage system T protein (aminomethyltransferase): gcvT (GOY17_15075); glycine cleavage system H protein: gcvH (GOY17_15070).
Demethylmenaquinol <=> Menaquinol. Demethylmenaquinol + S-Adenosyl-L-methionine <=> Menaquinol + S-Adenosyl-L-homocysteine (R09736, EC 2.1.1.163). Catalysed by demethylmenaquinone methyltransferase / 2-methoxy-6-polyprenyl-1,4-benzoquinol methylase: ubiE.
D-Fructose 6-phosphate <=> D-Mannose 6-phosphate. D-Mannose 6-phosphate <=> D-Fructose 6-phosphate (R00772, EC 5.3.1.8). Catalysed by mannose-1-phosphate guanylyltransferase / mannose-6-phosphate isomerase: GOY17_03515.
D-Mannose 6-phosphate <=> D-Mannose 1-phosphate (R01818, EC 5.4.2.8). Catalysed by phosphomannomutase / phosphoglucomutase: GOY17_17875.
D-Mannose 1-phosphate <=> GDP-mannose. GTP + D-Mannose 1-phosphate <=> Diphosphate + GDP-mannose (R00885, EC 2.7.7.13). Catalysed by mannose-1-phosphate guanylyltransferase / mannose-6-phosphate isomerase: GOY17_03515.
Anthraniloyl-CoA <=> 2-Methylquinolin-4-ol. Anthraniloyl-CoA + 2 Malonyl-CoA <=> 2-Methylquinolin-4-ol + 3 CO2 + 3 CoA (R12049, EC 2.3.1.-). Catalysed by acyl carrier protein: GOY17_01130, acpP (GOY17_12615).
Indoleglycerol phosphate <=> Indole. Indoleglycerol phosphate <=> Indole + D-Glyceraldehyde 3-phosphate (R02340, EC 4.2.1.20). Catalysed by tryptophan synthase alpha chain: GOY17_07055; tryptophan synthase beta chain: trpB.
L-Methionine <=> S-Adenosyl-L-methionine. Orthophosphate + Diphosphate + S-Adenosyl-L-methionine <=> ATP + L-Methionine + H2O (R00177, EC 2.5.1.6). Catalysed by S-adenosylmethionine synthetase: GOY17_15190.
L-Tryptophan <=> 7-Chloro-L-tryptophan. L-Tryptophan + FADH2 + Cl- + Oxygen + H+ <=> 7-Chloro-L-tryptophan + FAD + 2 H2O (R09570, EC 1.14.19.9). Catalysed by tryptophan 7-halogenase: GOY17_08915, GOY17_15330.
Chorismate <=> Prephenate (R01715, EC 5.4.99.5). Catalysed by chorismate mutase / prephenate dehydratase: pheA (GOY17_11040).
Prephenate <=> Phenylpyruvate. Prephenate <=> Phenylpyruvate + H2O + CO2 (R01373, EC 4.2.1.51). Catalysed by chorismate mutase / prephenate dehydratase: pheA.
Phenylpyruvate <=> L-Phenylalanine. L-Phenylalanine + 2-Oxoglutarate <=> Phenylpyruvate + L-Glutamate (R00694, EC 2.6.1.1, 2.6.1.9). Catalysed by aspartate aminotransferase: GOY17_05135; histidinol-phosphate aminotransferase: GOY17_11035, GOY17_12080.
L-Arogenate <=> L-Phenylalanine. L-Arogenate <=> L-Phenylalanine + H2O + CO2 (R00691, EC 4.2.1.51). Catalysed by chorismate mutase / prephenate dehydratase: pheA.
O-Acetyl-L-serine + Hydrogen sulfide <=> L-Cysteine. O-Acetyl-L-serine + Hydrogen sulfide <=> L-Cysteine + Acetate (R00897, EC 2.5.1.47). Catalysed by cysteine synthase: cysK (GOY17_14580), cysK (GOY17_15700).
L-Glutamate + L-Cysteine => gamma-L-Glutamyl-L-cysteine. ATP + L-Glutamate + L-Cysteine <=> ADP + Orthophosphate + gamma-L-Glutamyl-L-cysteine (R00894, EC 6.3.2.2). Catalysed by glutamate---cysteine ligase: GOY17_17485.
trans,trans-Farnesyl diphosphate <=> di-trans,poly-cis-Undecaprenyl diphosphate. trans,trans-Farnesyl diphosphate + 8 Isopentenyl diphosphate <=> di-trans,poly-cis-Undecaprenyl diphosphate + 8 Diphosphate (R06447, EC 2.5.1.31). Catalysed by undecaprenyl diphosphate synthase: uppS (GOY17_06080).
trans,trans-Farnesyl diphosphate <=> all-trans-Octaprenyl diphosphate. trans,trans-Farnesyl diphosphate + 5 Isopentenyl diphosphate <=> all-trans-Octaprenyl diphosphate + 5 Diphosphate (R09248, EC 2.5.1.90). Catalysed by octaprenyl-diphosphate synthase: GOY17_14330.
Acyl-carrier protein + Malonyl-CoA <=> Malonyl-[acyl-carrier protein]. Malonyl-CoA + Acyl-carrier protein <=> CoA + Malonyl-[acyl-carrier protein] (R01626, EC 2.3.1.39). Catalysed by [acyl-carrier-protein] S-malonyltransferase: fabD (GOY17_12625).
Acetyl-CoA <=> Malonyl-CoA. ATP + Acetyl-CoA + HCO3- <=> ADP + Orthophosphate + Malonyl-CoA (R00742, EC 6.4.1.2). Catalysed by acetyl-CoA carboxylase, biotin carboxylase subunit: accC (GOY17_16435); acetyl-CoA carboxylase carboxyl transferase subunit alpha: GOY17_06000; acetyl-CoA carboxylase carboxyl transferase subunit beta: GOY17_07060; acetyl-CoA carboxylase biotin carboxyl carrier protein: GOY17_16430.
Acetate <=> Acetyl-CoA. ATP + Acetate + CoA <=> AMP + Diphosphate + Acetyl-CoA (R00235, EC 6.2.1.1). Catalysed by acetyl-CoA synthetase: acs (GOY17_00890).
Propanoyl-CoA + Acetyl-CoA <=> 2-Methylacetoacetyl-CoA. Propanoyl-CoA + Acetyl-CoA <=> CoA + 2-Methylacetoacetyl-CoA (R00927, EC 2.3.1.16). Catalysed by acetyl-CoA acyltransferase: GOY17_08150.
cis-beta-D-Glucosyl-2-hydroxycinnamate <=> cis-2-Hydroxycinnamate. cis-beta-D-Glucosyl-2-hydroxycinnamate + H2O <=> cis-2-Hydroxycinnamate + D-Glucose (R04998, EC 3.2.1.21). Catalysed by beta-glucosidase: GOY17_00610, GOY17_02755, GOY17_08890, GOY17_15325.
Malonyl-CoA <=> Dodecanoyl-[acyl-carrier protein]. Malonyl-CoA + Acetyl-CoA <=> Dodecanoyl-[acyl-carrier protein] (R11671). Catalysed by 3-oxoacyl-[acyl-carrier protein] reductase: fabG (GOY17_01165), GOY17_10940, GOY17_11455, fabG (GOY17_12620), GOY17_17275; enoyl-[acyl-carrier protein] reductase I: GOY17_12795; [acyl-carrier-protein] S-malonyltransferase: fabD.
L-Aspartate <=> Oxaloacetate. L-Aspartate + 2-Oxoglutarate <=> Oxaloacetate + L-Glutamate (R00355, EC 2.6.1.1). Catalysed by aspartate aminotransferase: GOY17_05135.
Pyruvate <=> Phosphoenolpyruvate. ATP + Pyruvate + H2O <=> AMP + Phosphoenolpyruvate + Orthophosphate (R00199, EC 2.7.9.2). Catalysed by pyruvate, water dikinase: ppsA (GOY17_08285).
Pyruvate <=> Phosphoenolpyruvate. ATP + Pyruvate <=> ADP + Phosphoenolpyruvate (R00200, EC 2.7.1.40). Catalysed by pyruvate kinase: pyk (GOY17_15745).
Pyruvate <=> Acetyl-CoA. Pyruvate + CoA + NAD+ <=> Acetyl-CoA + CO2 + NADH + H+ (R00209, EC 1.2.1.104). Catalysed by pyruvate dehydrogenase E1 component: aceE (GOY17_17320); dihydrolipoyl dehydrogenase: lpdA; pyruvate dehydrogenase E2 component (dihydrolipoyllysine-residue acetyltransferase): GOY17_16980.
Oxaloacetate <=> Phosphoenolpyruvate. GTP + Oxaloacetate <=> GDP + Phosphoenolpyruvate + CO2 (R00431, EC 4.1.1.32). Catalysed by phosphoenolpyruvate carboxykinase (GTP): GOY17_15025.
Oxaloacetate <=> Phosphoenolpyruvate. ITP + Oxaloacetate <=> IDP + Phosphoenolpyruvate + CO2 (R00726, EC 4.1.1.32). Catalysed by phosphoenolpyruvate carboxykinase (GTP): GOY17_15025.
Sinapyl alcohol <=> Syringyl lignin (R03919, EC 1.11.1.21). Catalysed by catalase-peroxidase: katG (GOY17_06590).
L-Tyrosine <=> 3-(4-Hydroxyphenyl)pyruvate. L-Tyrosine + 2-Oxoglutarate <=> 3-(4-Hydroxyphenyl)pyruvate + L-Glutamate (R00734, EC 2.6.1.1, 2.6.1.9). Catalysed by aspartate aminotransferase: GOY17_05135; histidinol-phosphate aminotransferase: GOY17_11035, GOY17_12080.
Coniferyl alcohol <=> Guaiacyl lignin (R02596, EC 1.11.1.21). Catalysed by catalase-peroxidase: katG.
4-Coumaryl alcohol <=> p-Hydroxyphenyl lignin (R04007, EC 1.11.1.21). Catalysed by catalase-peroxidase: katG.
Dimethylallyl diphosphate <=> tRNA containing 6-isopentenyladenosine. Dimethylallyl diphosphate + tRNA adenine <=> Diphosphate + tRNA containing 6-isopentenyladenosine (R01122, EC 2.5.1.75). Catalysed by tRNA dimethylallyltransferase: miaA (GOY17_05690).
Dimethylallyl diphosphate <=> 1-Hydroxy-2-methyl-2-butenyl 4-diphosphate. Dimethylallyl diphosphate + 2 Oxidized ferredoxin + H2O <=> 1-Hydroxy-2-methyl-2-butenyl 4-diphosphate + 2 Reduced ferredoxin + 2 H+ (R08210, EC 1.17.7.4). Catalysed by 4-hydroxy-3-methylbut-2-en-1-yl diphosphate reductase: ispH.
Menaquinone <=> Menaquinol. Menaquinone + H+ + NADH <=> Menaquinol + NAD+ (R02964, EC 1.6.5.2). Catalysed by NAD(P)H dehydrogenase (quinone): wrbA (GOY17_04765).
Phylloquinol <=> Phylloquinone. Phylloquinone + NADH + H+ <=> Phylloquinol + NAD+ (R03816, EC 1.6.5.2). Catalysed by NAD(P)H dehydrogenase (quinone): wrbA.
L-Valine <=> 3-Methyl-2-oxobutanoic acid. L-Valine + Pyruvate <=> 3-Methyl-2-oxobutanoic acid + L-Alanine (R01215, EC 2.6.1.66). Catalysed by alanine-synthesizing transaminase: GOY17_17360.
L-Valine <=> 3-Methyl-2-oxobutanoic acid. L-Valine + H2O + NAD+ <=> 3-Methyl-2-oxobutanoic acid + Ammonia + NADH + H+ (R01434, EC 1.4.1.9). Catalysed by leucine dehydrogenase: GOY17_11875.
L-Isoleucine <=> (S)-3-Methyl-2-oxopentanoic acid. L-Isoleucine + NAD+ + H2O <=> (S)-3-Methyl-2-oxopentanoic acid + Ammonia + NADH + H+ (R02196, EC 1.4.1.9). Catalysed by leucine dehydrogenase: GOY17_11875.
2-Oxoglutarate <=> Succinyl-CoA. 2-Oxoglutarate + CoA + NAD+ <=> Succinyl-CoA + CO2 + NADH + H+ (R08549, EC 1.2.1.105). Catalysed by 2-oxoglutarate dehydrogenase E1 component: GOY17_07735; dihydrolipoyl dehydrogenase: lpdA; 2-oxoglutarate dehydrogenase E2 component (dihydrolipoamide succinyltransferase): sucB (GOY17_07730).
L-Glutamate <=> 2-Oxoglutarate. 2 L-Glutamate + NADP+ <=> L-Glutamine + 2-Oxoglutarate + NADPH + H+ (R00114, EC 1.4.1.13). Catalysed by glutamate synthase (NADPH) large chain: gltB (GOY17_00560); glutamate synthase (NADPH) small chain: GOY17_00555.
L-Glutamate <=> L-Glutamyl 5-phosphate. ATP + L-Glutamate <=> ADP + L-Glutamyl 5-phosphate (R00239, EC 2.7.2.11). Catalysed by glutamate 5-kinase: proB (GOY17_12130).
L-Glutamate <=> N-Acetyl-L-glutamate. Acetyl-CoA + L-Glutamate <=> CoA + N-Acetyl-L-glutamate (R00259, EC 2.3.1.1). Catalysed by bifunctional N-acetylglutamate synthase/kinase: GOY17_12155.
N-Acetyl-L-glutamate <=> N-Acetyl-L-glutamate 5-phosphate. ATP + N-Acetyl-L-glutamate <=> ADP + N-Acetyl-L-glutamate 5-phosphate (R02649, EC 2.7.2.8). Catalysed by bifunctional N-acetylglutamate synthase/kinase: GOY17_12155.
Uroporphyrinogen I <=> Coproporphyrinogen I. Uroporphyrinogen I <=> Coproporphyrinogen I + 4 CO2 (R04972, EC 4.1.1.37). Catalysed by uroporphyrinogen decarboxylase: GOY17_14825.
Heme <=> Heme O. Heme + H2O + trans,trans-Farnesyl diphosphate <=> Heme O + Diphosphate (R07411, EC 2.5.1.141). Catalysed by heme o synthase: GOY17_17685.
Heme O <=> Heme A. Heme O + H2O + 2 Acceptor <=> Heme A + 2 Reduced acceptor (R07412, EC 1.17.99.9). Catalysed by heme a synthase: GOY17_17690.
3-Phospho-D-glycerate <=> 3-Phosphonooxypyruvate. 3-Phospho-D-glycerate + NAD+ <=> 3-Phosphonooxypyruvate + NADH + H+ (R01513, EC 1.1.1.95). Catalysed by D-3-phosphoglycerate dehydrogenase / 2-oxoglutarate reductase: serA (GOY17_12005).
L-Serine <=> Pyruvate. L-Serine <=> Pyruvate + Ammonia (R00220, EC 4.3.1.17, 4.3.1.19). Catalysed by L-serine dehydratase: GOY17_14860; threonine dehydratase: GOY17_00435, GOY17_16275.
O-Phospho-L-serine <=> 3-Phosphonooxypyruvate. O-Phospho-L-serine + 2-Oxoglutarate <=> 3-Phosphonooxypyruvate + L-Glutamate (R04173, EC 2.6.1.52). Catalysed by phosphoserine aminotransferase: serC (GOY17_11045).
L-Serine <=> L-Cysteine. L-Serine + Hydrogen sulfide <=> L-Cysteine + H2O (R00891, EC 4.2.1.22). Catalysed by cystathionine beta-synthase: GOY17_03405.
L-Serine <=> L-Cystathionine. L-Serine + L-Homocysteine <=> L-Cystathionine + H2O (R01290, EC 4.2.1.22). Catalysed by cystathionine beta-synthase: GOY17_03405.
L-Cystathionine <=> L-Cysteine. L-Cystathionine + H2O <=> L-Cysteine + Ammonia + 2-Oxobutanoate (R01001, EC 4.4.1.1). Catalysed by cystathionine gamma-lyase: GOY17_03425.
L-Homocysteine <=> L-Methionine. 5-Methyltetrahydrofolate + L-Homocysteine <=> Tetrahydrofolate + L-Methionine (R00946, EC 2.1.1.13). Catalysed by 5-methyltetrahydrofolate--homocysteine methyltransferase: metH (GOY17_07830), GOY17_07835.
2-(2'-Methylthio)ethylmalic acid <=> 3-(2'-Methylthio)ethylmalic acid (R08620, EC 4.2.1.170). Catalysed by 3-isopropylmalate/(R)-2-methylmalate dehydratase large subunit: leuC.
2-Oxo-5-methylthiopentanoic acid <=> Homomethionine. 2-Oxo-5-methylthiopentanoic acid + L-Amino acid <=> Homomethionine + 2-Oxo acid (R08622, EC 2.6.1.-). Catalysed by branched-chain amino acid aminotransferase: GOY17_15215, GOY17_16270.
2-Phospho-D-glycerate <=> Phosphoenolpyruvate. 2-Phospho-D-glycerate <=> Phosphoenolpyruvate + H2O (R00658, EC 4.2.1.11). Catalysed by enolase 1/2/3: GOY17_05600.
2-Phospho-D-glycerate <=> 3-Phospho-D-glycerate (R01518, EC 5.4.2.12). Catalysed by 2,3-bisphosphoglycerate-independent phosphoglycerate mutase: GOY17_17780.
Ammonia <=> L-Glutamine. L-Glutamine + H2O <=> L-Glutamate + Ammonia (R00256, EC 6.3.5.5). Catalysed by carbamoyl-phosphate synthase large subunit: carB; carbamoyl-phosphate synthase small subunit: carA.
L-Proline <=> (S)-1-Pyrroline-5-carboxylate. L-Proline + NAD+ <=> (S)-1-Pyrroline-5-carboxylate + NADH + H+ (R01248, EC 1.5.1.2). Catalysed by pyrroline-5-carboxylate reductase: GOY17_14780.
L-Proline <=> (S)-1-Pyrroline-5-carboxylate. L-Proline + NADP+ <=> (S)-1-Pyrroline-5-carboxylate + NADPH + H+ (R01251, EC 1.5.1.2). Catalysed by pyrroline-5-carboxylate reductase: GOY17_14780.
L-Proline <=> (S)-1-Pyrroline-5-carboxylate. L-Proline + Quinone <=> (S)-1-Pyrroline-5-carboxylate + Hydroquinone (R01253, EC 1.5.5.2). Catalysed by RHH-type transcriptional regulator, proline utilization regulon repressor / proline dehydrogenase / delta 1-pyrroline-5-carboxylate dehydrogenase: putA (GOY17_17730).
CDP-diacylglycerol <=> Phosphatidylserine. CDP-diacylglycerol + L-Serine <=> CMP + Phosphatidylserine (R01800, EC 2.7.8.8). Catalysed by CDP-diacylglycerol---serine O-phosphatidyltransferase: pssA (GOY17_03590), pssA (GOY17_07350).
Phosphatidylserine <=> Phosphatidylethanolamine. Phosphatidylserine <=> Phosphatidylethanolamine + CO2 (R02055, EC 4.1.1.65). Catalysed by phosphatidylserine decarboxylase: psd (GOY17_06995).
Phosphatidate <=> CDP-diacylglycerol. CTP + Phosphatidate <=> Diphosphate + CDP-diacylglycerol (R01799, EC 2.7.7.41). Catalysed by phosphatidate cytidylyltransferase: GOY17_06075.
1,2-Diacyl-sn-glycerol <=> Phosphatidate. ATP + 1,2-Diacyl-sn-glycerol <=> ADP + Phosphatidate (R02240, EC 2.7.1.107). Catalysed by diacylglycerol kinase (ATP): GOY17_04475.
Links Triacylglycerol and 1,2-Diacyl-sn-glycerol. Triacylglycerol + CoA <=> 1,2-Diacyl-sn-glycerol + Acyl-CoA (R02251, EC 2.3.1.20). Catalysed by wax synthase / diacylglycerol O-acyltransferase: GOY17_08015.
Phosphatidylcholine <=> (9Z,12Z,15Z)-Octadecatrienoic acid. Phosphatidylcholine + H2O <=> 1-Acyl-sn-glycero-3-phosphocholine + (9Z,12Z,15Z)-Octadecatrienoic acid (R07859, EC 3.1.1.4). Catalysed by phospholipase A1/A2: GOY17_11410.
Phosphatidylcholine <=> (9Z,12Z,15Z)-Octadecatrienoic acid. Phosphatidylcholine + H2O <=> 2-Acyl-sn-glycero-3-phosphocholine + (9Z,12Z,15Z)-Octadecatrienoic acid (R07860, EC 3.1.1.32). Catalysed by phospholipase A1/A2: GOY17_11410.
ADP <=> ATP. ATP + NDP <=> ADP + Nucleoside triphosphate (R00331, EC 2.7.4.6). Catalysed by nucleoside-diphosphate kinase: GOY17_08165.
L-Glutamate 5-semialdehyde <=> L-Glutamyl 5-phosphate. L-Glutamate 5-semialdehyde + Orthophosphate + NADP+ <=> L-Glutamyl 5-phosphate + NADPH + H+ (R03313, EC 1.2.1.41). Catalysed by glutamate-5-semialdehyde dehydrogenase: GOY17_12125.
